Biotin metabolism in an organism or community that the file does not name
Subsystem of 2014_09_10_model (marichards/methanococcus), a genome-scale metabolic model of an organism or community that the file does not name. It holds 4 reactions and 4 genes.
The model file names no subsystems; reactions are grouped by the subsystem or pathway that their identifiers have in BiGG, VMH, KEGG or MetaCyc, so a group may be only a fragment of its pathway.

1. 6-Carboxyhyxanoate:CoA ligase (AMP-forming), EC 6.2.1.14
   H + CoA + ATP + Pimelate -> PPi + AMP + Pimeloyl-CoA  (cytosol)
   Genes: mmp1575

2. 6-Carboxyhexanoyl-CoA:L-alanine C-carboxyhexanoyltransferase, EC 2.3.1.47
   H + L-Alanine + Pimeloyl-CoA -> CO2 + CoA + 8-Amino-7-oxononanoate  (cytosol)
   Genes: mmp1574

3. S-Adenosyl-L-methionine:8-amino-7-oxononanoate aminotransferase, EC 2.6.1.62
   S-Adenosyl-L-methionine + 8-Amino-7-oxononanoate <-> 7-8-Diaminononanoate + S-Adenosyl-4-methylthio-2-oxobutanoate  (cytosol)
   Genes: mmp0865

4. 7,8-Diaminononanoate:carbon-dioxide cyclo-ligase, EC 6.3.3.3
   CO2 + ATP + 7-8-Diaminononanoate -> 3 H + Phosphate + ADP + Dethiobiotin  (cytosol)
   Genes: mmp1573

Genes: mmp1575, mmp1574, mmp1573, mmp0865